A KEGG organism pathway
Organism: Pseudohalocynthiibacter aestuariivivens (Prokaryotes > Bacteria > Alphaproteobacteria > Pseudohalocynthiibacter) (part 4 of 8)
The steps and any description are KEGG's general ones. This genome's genes are matched to them by orthology.

Reaction sequence 51 (genes listed for only part of it)
Step 6: Lipid A disaccharide <=> 2,3,2'3'-Tetrakis(3-hydroxytetradecanoyl)-D-glucosaminyl-1,6-beta-D-glucosamine 1,4'-bisphosphate. ATP + Lipid A disaccharide <=> ADP + 2,3,2'3'-Tetrakis(3-hydroxytetradecanoyl)-D-glucosaminyl-1,6-beta-D-glucosamine 1,4'-bisphosphate (R04657, EC 2.7.1.130). Catalysed by tetraacyldisaccharide 4'-kinase: G5B38_12985.
Step 7: 2,3,2'3'-Tetrakis(3-hydroxytetradecanoyl)-D-glucosaminyl-1,6-beta-D-glucosamine 1,4'-bisphosphate <=> 3-Deoxy-D-manno-octulosonyl-lipid IV(A). 2,3,2'3'-Tetrakis(3-hydroxytetradecanoyl)-D-glucosaminyl-1,6-beta-D-glucosamine 1,4'-bisphosphate + CMP-3-deoxy-D-manno-octulosonate <=> 3-Deoxy-D-manno-octulosonyl-lipid IV(A) + CMP (R04658, EC 2.4.99.12). Catalysed by 3-deoxy-D-manno-octulosonic-acid transferase: G5B38_00345, G5B38_12990.
Step 8: 3-Deoxy-D-manno-octulosonyl-lipid IV(A) <=> KDO2-lipid IVA. 3-Deoxy-D-manno-octulosonyl-lipid IV(A) + CMP-3-deoxy-D-manno-octulosonate <=> KDO2-lipid IVA + CMP (R05074, EC 2.4.99.13). Catalysed by 3-deoxy-D-manno-octulosonic-acid transferase: G5B38_00345, G5B38_12990.
Step 9: KDO2-lipid IVA <=> Lauroyl-KDO2-lipid IV(A). Dodecanoyl-[acyl-carrier protein] + KDO2-lipid IVA <=> Lauroyl-KDO2-lipid IV(A) + Acyl-carrier protein (R05146, EC 2.3.1.241). Catalysed by Kdo2-lipid IVA lauroyltransferase/acyltransferase: G5B38_07270.
Step 10: Lauroyl-KDO2-lipid IV(A) <=> KDO2-lipid A. Reaction R05075. No gene is listed for this step.

Reaction sequence 52 (genes listed for only part of it)
Step 1: Malonyl-[acyl-carrier protein] <=> Malonyl-[acp] methyl ester. Reaction R09543. No gene is listed for this step.
Step 2: Malonyl-[acp] methyl ester <=> 3-Ketoglutaryl-[acp] methyl ester. Malonyl-[acp] methyl ester + Malonyl-[acyl-carrier protein] <=> 3-Ketoglutaryl-[acp] methyl ester + CO2 + Acyl-carrier protein (R10115, EC 2.3.1.179, 2.3.1.41). Catalysed by 3-oxoacyl-[acyl-carrier-protein] synthase I: G5B38_04510; 3-oxoacyl-[acyl-carrier-protein] synthase II: fabF.
Step 3: 3-Ketoglutaryl-[acp] methyl ester <=> 3-Hydroxyglutaryl-[acp] methyl ester. 3-Ketoglutaryl-[acp] methyl ester + NADPH + H+ <=> 3-Hydroxyglutaryl-[acp] methyl ester + NADP+ (R10116, EC 1.1.1.100). Catalysed by 3-oxoacyl-[acyl-carrier protein] reductase: G5B38_00925, G5B38_02890, fabG, G5B38_07145, G5B38_10780, G5B38_12505, G5B38_17470, G5B38_19310.
Step 4: 3-Hydroxyglutaryl-[acp] methyl ester <=> Enoylglutaryl-[acp] methyl ester. 3-Hydroxyglutaryl-[acp] methyl ester <=> Enoylglutaryl-[acp] methyl ester + H2O (R10117, EC 4.2.1.59). Catalysed by 3-hydroxyacyl-[acyl-carrier-protein] dehydratase: fabZ.
Step 5: Enoylglutaryl-[acp] methyl ester <=> Glutaryl-[acp] methyl ester. Enoylglutaryl-[acp] methyl ester + NADPH + H+ <=> Glutaryl-[acp] methyl ester + NADP+ (R10118, EC 1.3.1.10). Catalysed by enoyl-[acyl-carrier protein] reductase I: fabI, G5B38_04505.
Step 6: Glutaryl-[acp] methyl ester <=> 3-Ketopimeloyl-[acp] methyl ester. Glutaryl-[acp] methyl ester + Malonyl-[acyl-carrier protein] <=> 3-Ketopimeloyl-[acp] methyl ester + CO2 + Acyl-carrier protein (R10119, EC 2.3.1.179, 2.3.1.41). Catalysed by 3-oxoacyl-[acyl-carrier-protein] synthase I: G5B38_04510; 3-oxoacyl-[acyl-carrier-protein] synthase II: fabF.
Step 7: 3-Ketopimeloyl-[acp] methyl ester <=> 3-Hydroxypimeloyl-[acp] methyl ester. 3-Ketopimeloyl-[acp] methyl ester + NADPH + H+ <=> 3-Hydroxypimeloyl-[acp] methyl ester + NADP+ (R10120, EC 1.1.1.100). Catalysed by 3-oxoacyl-[acyl-carrier protein] reductase: G5B38_00925, G5B38_02890, fabG, G5B38_07145, G5B38_10780, G5B38_12505, G5B38_17470, G5B38_19310.
Step 8: 3-Hydroxypimeloyl-[acp] methyl ester <=> Enoylpimeloyl-[acp] methyl ester. 3-Hydroxypimeloyl-[acp] methyl ester <=> Enoylpimeloyl-[acp] methyl ester + H2O (R10121, EC 4.2.1.59). Catalysed by 3-hydroxyacyl-[acyl-carrier-protein] dehydratase: fabZ.
Step 9: Enoylpimeloyl-[acp] methyl ester <=> Pimeloyl-[acyl-carrier protein] methyl ester. Enoylpimeloyl-[acp] methyl ester + NADPH + H+ <=> Pimeloyl-[acyl-carrier protein] methyl ester + NADP+ (R10122, EC 1.3.1.10). Catalysed by enoyl-[acyl-carrier protein] reductase I: fabI, G5B38_04505.
Step 10: Pimeloyl-[acyl-carrier protein] methyl ester <=> Pimeloyl-[acyl-carrier protein]. Pimeloyl-[acyl-carrier protein] methyl ester + H2O <=> Pimeloyl-[acyl-carrier protein] + Methanol (R09725, EC 3.1.1.85). Catalysed by pimeloyl-[acyl-carrier protein] methyl ester esterase: G5B38_08005.

Reaction sequence 53 (genes listed for only part of it)
Step 1: Uroporphyrinogen III <=> Precorrin 2. Reaction R03194 (G5B38_02720, cobA), as in step 1 of reaction sequence 46.
Step 2: Precorrin 2 <=> Precorrin 3A. S-Adenosyl-L-methionine + Precorrin 2 <=> S-Adenosyl-L-homocysteine + Precorrin 3A + H+ (R03948, EC 2.1.1.130). Catalysed by precorrin-2/cobalt-factor-2 C20-methyltransferase: cobI.
Step 3: Precorrin 3A <=> Precorrin 3B. Reaction R05217. No gene is listed for this step.
Step 4: Precorrin 3B <=> Precorrin 4. S-Adenosyl-L-methionine + Precorrin 3B <=> S-Adenosyl-L-homocysteine + Precorrin 4 (R05180, EC 2.1.1.131). Catalysed by cobalt-precorrin 5A hydrolase / cobalt-factor III methyltransferase / precorrin-3B C17-methyltransferase: cobJ.
Step 5: Precorrin 4 <=> Precorrin 5. S-Adenosyl-L-methionine + Precorrin 4 <=> S-Adenosyl-L-homocysteine + Precorrin 5 (R05181, EC 2.1.1.133). Catalysed by precorrin-4/cobalt-precorrin-4 C11-methyltransferase: cobM.
Step 6: Precorrin 5 <=> Precorrin 6X. Reaction R05219. No gene is listed for this step.
Step 7: Precorrin 6X <=> Precorrin 6Y. Precorrin 6Y + NADP+ <=> Precorrin 6X + NADPH + H+ (R05150, EC 1.3.1.54). Catalysed by precorrin-6A/cobalt-precorrin-6A reductase: G5B38_10660.
Step 8: Precorrin 6Y <=> Precorrin 8X. 2 S-Adenosyl-L-methionine + Precorrin 6Y <=> 2 S-Adenosyl-L-homocysteine + Precorrin 8X + CO2 (R05149, EC 2.1.1.132). Catalysed by precorrin-6B C5,15-methyltransferase / cobalt-precorrin-6B C5,C15-methyltransferase: cbiE.
Step 9: Precorrin 8X <=> Hydrogenobyrinate (R05177, EC 5.4.99.61). Catalysed by precorrin-8X/cobalt-precorrin-8 methylmutase: G5B38_16190.
Step 10: Hydrogenobyrinate <=> Hydrogenobyrinate a,c diamide. Hydrogenobyrinate + 2 L-Glutamine + 2 ATP + 2 H2O <=> Hydrogenobyrinate a,c diamide + 2 Orthophosphate + 2 L-Glutamate + 2 ADP (R05224, EC 6.3.5.9). Catalysed by cobyrinic acid a,c-diamide synthase: G5B38_10640.
Step 11: Hydrogenobyrinate a,c diamide <=> Cob(II)yrinate a,c diamide. Hydrogenobyrinate a,c diamide + Cobalt ion + ATP + H2O <=> Cob(II)yrinate a,c diamide + Orthophosphate + ADP + H+ (R05227, EC 6.6.1.2). Catalysed by cobaltochelatase CobN: cobN (G5B38_16115); cobaltochelatase CobS: cobS (G5B38_00165); cobaltochelatase CobT: cobT (G5B38_00160).

Reaction sequence 54 (genes listed for only part of it)
Step 1: GTP <=> 2,5-Diamino-6-(5-phospho-D-ribosylamino)pyrimidin-4(3H)-one. GTP + 4 H2O <=> Formate + 2,5-Diamino-6-(5-phospho-D-ribosylamino)pyrimidin-4(3H)-one + 2 Orthophosphate (R00425, EC 3.5.4.25). Catalysed by GTP cyclohydrolase II: ribA (G5B38_13005); 3,4-dihydroxy 2-butanone 4-phosphate synthase / GTP cyclohydrolase II: ribB (G5B38_06500), ribB (G5B38_17965).
Step 2: 2,5-Diamino-6-(5-phospho-D-ribosylamino)pyrimidin-4(3H)-one <=> 5-Amino-6-(5'-phosphoribosylamino)uracil. 2,5-Diamino-6-(5-phospho-D-ribosylamino)pyrimidin-4(3H)-one + H2O <=> 5-Amino-6-(5'-phosphoribosylamino)uracil + Ammonia (R03459, EC 3.5.4.26). Catalysed by diaminohydroxyphosphoribosylaminopyrimidine deaminase / 5-amino-6-(5-phosphoribosylamino)uracil reductase: ribD (G5B38_06365).
Step 3: 5-Amino-6-(5'-phosphoribosylamino)uracil <=> 5-Amino-6-(5'-phospho-D-ribitylamino)uracil. 5-Amino-6-(5'-phospho-D-ribitylamino)uracil + NADP+ <=> 5-Amino-6-(5'-phosphoribosylamino)uracil + NADPH + H+ (R03458, EC 1.1.1.193). Catalysed by diaminohydroxyphosphoribosylaminopyrimidine deaminase / 5-amino-6-(5-phosphoribosylamino)uracil reductase: ribD.
Step 4: 5-Amino-6-(5'-phospho-D-ribitylamino)uracil <=> 5-Amino-6-(1-D-ribitylamino)uracil. Reaction R07280. No gene is listed for this step.
Step 5: New starting compound: D-Ribulose 5-phosphate <=> L-3,4-Dihydroxybutan-2-one 4-phosphate. D-Ribulose 5-phosphate <=> L-3,4-Dihydroxybutan-2-one 4-phosphate + Formate (R07281, EC 4.1.99.12). Catalysed by 3,4-dihydroxy 2-butanone 4-phosphate synthase: ribB (G5B38_10945); 3,4-dihydroxy 2-butanone 4-phosphate synthase / GTP cyclohydrolase II: ribB.
Step 6: 5-Amino-6-(1-D-ribitylamino)uracil + L-3,4-Dihydroxybutan-2-one 4-phosphate <=> 6,7-Dimethyl-8-(D-ribityl)lumazine. 5-Amino-6-(1-D-ribitylamino)uracil + L-3,4-Dihydroxybutan-2-one 4-phosphate <=> 6,7-Dimethyl-8-(D-ribityl)lumazine + 2 H2O + Orthophosphate (R04457, EC 2.5.1.78). Catalysed by 6,7-dimethyl-8-ribityllumazine synthase: G5B38_10145, G5B38_17970.
Step 7: 6,7-Dimethyl-8-(D-ribityl)lumazine <=> Riboflavin. 2 6,7-Dimethyl-8-(D-ribityl)lumazine <=> Riboflavin + 5-Amino-6-(1-D-ribitylamino)uracil (R00066, EC 2.5.1.9). Catalysed by riboflavin synthase: G5B38_06260.
Step 8: Riboflavin <=> FMN. ATP + Riboflavin <=> ADP + FMN (R00549, EC 2.7.1.26). Catalysed by riboflavin kinase / FMN adenylyltransferase: G5B38_07985.
Step 9: FMN <=> FAD. ATP + FMN <=> Diphosphate + FAD (R00161, EC 2.7.7.2). Catalysed by riboflavin kinase / FMN adenylyltransferase: G5B38_07985.

Reaction sequence 55 (genes listed for only part of it)
Step 1: Glycine <=> L-Serine. Reaction R00945 (G5B38_03955, G5B38_06145), as in step 1 of reaction sequence 23.
Step 2: L-Serine <=> Hydroxypyruvate. L-Serine + Glyoxylate <=> Hydroxypyruvate + Glycine (R00588, EC 2.6.1.45). Catalysed by alanine-glyoxylate transaminase / serine-glyoxylate transaminase / serine-pyruvate transaminase: G5B38_07440.
Step 3: Hydroxypyruvate <=> D-Glycerate. D-Glycerate + NAD+ <=> Hydroxypyruvate + NADH + H+ (R01388, EC 1.1.1.26). Catalysed by glyoxylate reductase: G5B38_01390.
Step 4: D-Glycerate <=> 2-Phospho-D-glycerate. D-Glycerate + ATP <=> 2-Phospho-D-glycerate + ADP (R08572, EC 2.7.1.165). Catalysed by glycerate 2-kinase: G5B38_14625.
Step 5: 2-Phospho-D-glycerate <=> Phosphoenolpyruvate. Reaction R00658 (eno), as in step 2 of reaction sequence 10.
Step 6: Phosphoenolpyruvate <=> Oxaloacetate. Reaction R00345. No gene is listed for this step.
Step 7: Oxaloacetate <=> (S)-Malate. Reaction R00342 (mdh), as in step 10 of reaction sequence 4.
Step 8: (S)-Malate <=> L-Malyl-CoA. ATP + (S)-Malate + CoA <=> ADP + Orthophosphate + L-Malyl-CoA (R01256, EC 6.2.1.9). Catalysed by malate-CoA ligase subunit alpha: sucD (G5B38_01655); malate-CoA ligase subunit beta: G5B38_01660.
Step 9: L-Malyl-CoA <=> Glyoxylate. Reaction R00473 (G5B38_01665, G5B38_14245), as in step 10 of reaction sequence 2.
Step 10: Glyoxylate <=> Glycine. Reaction R00588 (G5B38_07440), as in step 2 of reaction sequence 55.

Reaction sequence 56
Step 1: ADP <=> dADP. dADP + Thioredoxin disulfide + H2O <=> Thioredoxin + ADP (R02017, EC 1.17.4.1). Catalysed by ribonucleoside-diphosphate reductase alpha chain: G5B38_00850, G5B38_04795.
Step 2: dADP <=> dATP. ATP + dADP <=> ADP + dATP (R01137, EC 2.7.4.6). Catalysed by nucleoside-diphosphate kinase: ndk.
Step 3: New starting compound: GDP <=> dGDP. dGDP + Thioredoxin disulfide + H2O <=> GDP + Thioredoxin (R02019, EC 1.17.4.1). Catalysed by ribonucleoside-diphosphate reductase alpha chain: G5B38_00850, G5B38_04795.
Step 4: dGDP <=> dGTP. ATP + dGDP <=> ADP + dGTP (R01857, EC 2.7.4.6). Catalysed by nucleoside-diphosphate kinase: ndk.
Step 5: New starting compound: CDP <=> dCDP. dCDP + Thioredoxin disulfide + H2O <=> Thioredoxin + CDP (R02024, EC 1.17.4.1). Catalysed by ribonucleoside-diphosphate reductase alpha chain: G5B38_00850, G5B38_04795.
Step 6: dCDP <=> dCTP. ATP + dCDP <=> ADP + dCTP (R02326, EC 2.7.4.6). Catalysed by nucleoside-diphosphate kinase: ndk.
Step 7: New starting compound: UDP <=> dUDP. dUDP + Thioredoxin disulfide + H2O <=> Thioredoxin + UDP (R02018, EC 1.17.4.1). Catalysed by ribonucleoside-diphosphate reductase alpha chain: G5B38_00850, G5B38_04795.
Step 8: dUDP <=> dUTP. ATP + dUDP <=> ADP + dUTP (R02331, EC 2.7.4.6). Catalysed by nucleoside-diphosphate kinase: ndk.

Reaction sequence 57 (genes listed for only part of it)
Step 1: D-Glyceraldehyde 3-phosphate + Pyruvate <=> 1-Deoxy-D-xylulose 5-phosphate. Pyruvate + D-Glyceraldehyde 3-phosphate <=> 1-Deoxy-D-xylulose 5-phosphate + CO2 (R05636, EC 2.2.1.7). Catalysed by 1-deoxy-D-xylulose-5-phosphate synthase: dxs (G5B38_02635).
Step 2: 1-Deoxy-D-xylulose 5-phosphate <=> 2-C-Methyl-D-erythritol 4-phosphate. 2-C-Methyl-D-erythritol 4-phosphate + NADP+ <=> 1-Deoxy-D-xylulose 5-phosphate + NADPH + H+ (R05688, EC 1.1.1.267). Catalysed by 1-deoxy-D-xylulose-5-phosphate reductoisomerase: G5B38_01790.
Step 3: 2-C-Methyl-D-erythritol 4-phosphate <=> 4-(Cytidine 5'-diphospho)-2-C-methyl-D-erythritol. 2-C-Methyl-D-erythritol 4-phosphate + CTP <=> 4-(Cytidine 5'-diphospho)-2-C-methyl-D-erythritol + Diphosphate (R05633, EC 2.7.7.60). Catalysed by 2-C-methyl-D-erythritol 4-phosphate cytidylyltransferase / 2-C-methyl-D-erythritol 2,4-cyclodiphosphate synthase: G5B38_02125.
Step 4: 4-(Cytidine 5'-diphospho)-2-C-methyl-D-erythritol <=> 2-Phospho-4-(cytidine 5'-diphospho)-2-C-methyl-D-erythritol. 4-(Cytidine 5'-diphospho)-2-C-methyl-D-erythritol + ATP <=> 2-Phospho-4-(cytidine 5'-diphospho)-2-C-methyl-D-erythritol + ADP (R05634, EC 2.7.1.148). Catalysed by 4-diphosphocytidyl-2-C-methyl-D-erythritol kinase: G5B38_15915.
Step 5: 2-Phospho-4-(cytidine 5'-diphospho)-2-C-methyl-D-erythritol <=> 2-C-Methyl-D-erythritol 2,4-cyclodiphosphate. 2-Phospho-4-(cytidine 5'-diphospho)-2-C-methyl-D-erythritol <=> 2-C-Methyl-D-erythritol 2,4-cyclodiphosphate + CMP (R05637, EC 4.6.1.12). Catalysed by 2-C-methyl-D-erythritol 4-phosphate cytidylyltransferase / 2-C-methyl-D-erythritol 2,4-cyclodiphosphate synthase: G5B38_02125.
Step 6: 2-C-Methyl-D-erythritol 2,4-cyclodiphosphate <=> 1-Hydroxy-2-methyl-2-butenyl 4-diphosphate. 2-C-Methyl-D-erythritol 2,4-cyclodiphosphate + 2 Reduced ferredoxin <=> 1-Hydroxy-2-methyl-2-butenyl 4-diphosphate + H2O + 2 Oxidized ferredoxin (R08689, EC 1.17.7.1). Catalysed by (E)-4-hydroxy-3-methylbut-2-enyl-diphosphate synthase: ispG (G5B38_04100). Alternatively: 1-Hydroxy-2-methyl-2-butenyl 4-diphosphate + H2O + Oxidized flavodoxin <=> 2-C-Methyl-D-erythritol 2,4-cyclodiphosphate + Reduced flavodoxin (R10859, EC 1.17.7.3). Catalysed by (E)-4-hydroxy-3-methylbut-2-enyl-diphosphate synthase: ispG.
Step 7: 1-Hydroxy-2-methyl-2-butenyl 4-diphosphate <=> Isopentenyl diphosphate. 1-Hydroxy-2-methyl-2-butenyl 4-diphosphate + 2 Reduced ferredoxin + 2 H+ <=> Isopentenyl diphosphate + 2 Oxidized ferredoxin + H2O (R05884, EC 1.17.7.4). Catalysed by 4-hydroxy-3-methylbut-2-en-1-yl diphosphate reductase: ispH (G5B38_16275).
Step 8: Isopentenyl diphosphate <=> Dimethylallyl diphosphate. Reaction R01123. No gene is listed for this step.

Reaction sequence 58 (genes listed for only part of it)
Step 1: L-Lysine <=> 5-Aminopentanamide. L-Lysine + Oxygen <=> 5-Aminopentanamide + CO2 + H2O (R00449, EC 1.13.12.2). Catalysed by lysine 2-monooxygenase: G5B38_13710.
Step 2: 5-Aminopentanamide <=> 5-Aminopentanoate. 5-Aminopentanamide + H2O <=> 5-Aminopentanoate + Ammonia (R02273, EC 3.5.1.30). Catalysed by 5-aminopentanamidase: G5B38_13705.
Step 3: 5-Aminopentanoate <=> 5-Oxopentanoate. Reaction R02274. No gene is listed for this step.
Step 4: 5-Oxopentanoate <=> Glutarate. 5-Oxopentanoate + NAD+ + H2O <=> Glutarate + NADH + H+ (R02401, EC 1.2.1.20). Catalysed by succinate-semialdehyde dehydrogenase / glutarate-semialdehyde dehydrogenase: G5B38_12345, G5B38_13985.
Step 5: Glutarate + 2-Oxoglutarate <=> (S)-2-Hydroxyglutarate + Succinate. Reaction R12216. No gene is listed for this step.
Step 6: (S)-2-Hydroxyglutarate <=> 2-Oxoglutarate. Reaction R12217. No gene is listed for this step.
Step 7: From the product of step 4: Glutarate <=> Glutaryl-CoA. Glutarate + Succinyl-CoA <=> Glutaryl-CoA + Succinate (R13035, EC 2.8.3.-). Catalysed by glutaryl-CoA transferase: G5B38_12980.
Step 8: Glutaryl-CoA <=> Crotonoyl-CoA. Glutaryl-CoA + Electron-transferring flavoprotein <=> Crotonoyl-CoA + Reduced electron-transferring flavoprotein + CO2 (R02488, EC 1.3.8.6). Catalysed by glutaryl-CoA dehydrogenase: G5B38_02550.
Step 9: Crotonoyl-CoA <=> (S)-3-Hydroxybutanoyl-CoA. Reaction R03026 (G5B38_09665, G5B38_06060, G5B38_14890), as in step 26 of reaction sequence 44.
Step 10: (S)-3-Hydroxybutanoyl-CoA <=> Acetoacetyl-CoA. Reaction R01975 (G5B38_06060, G5B38_14890, G5B38_05710), as in step 27 of reaction sequence 44.
Step 11: Acetoacetyl-CoA <=> Acetyl-CoA. Reaction R00238 (G5B38_06055, G5B38_08860, G5B38_10200, G5B38_11325, G5B38_14895, G5B38_15880), as in step 1 of reaction sequence 2.

Reaction sequence 59
Step 1: L-Glutamine <=> Carbamoyl phosphate. 2 ATP + L-Glutamine + HCO3- + H2O <=> 2 ADP + Orthophosphate + L-Glutamate + Carbamoyl phosphate (R00575, EC 6.3.5.5). Catalysed by carbamoyl-phosphate synthase large subunit: carB (G5B38_16865); carbamoyl-phosphate synthase small subunit: carA (G5B38_14175).
Step 2: Carbamoyl phosphate <=> N-Carbamoyl-L-aspartate. Carbamoyl phosphate + L-Aspartate <=> Orthophosphate + N-Carbamoyl-L-aspartate (R01397, EC 2.1.3.2). Catalysed by aspartate carbamoyltransferase catalytic subunit: G5B38_13235.
Step 3: N-Carbamoyl-L-aspartate <=> (S)-Dihydroorotate. (S)-Dihydroorotate + H2O <=> N-Carbamoyl-L-aspartate (R01993, EC 3.5.2.3). Catalysed by dihydroorotase: pyrC (G5B38_02780), G5B38_13215.
Step 4: (S)-Dihydroorotate <=> Orotate. (S)-Dihydroorotate + Quinone <=> Orotate + Hydroquinone (R01868, EC 1.3.5.2). Catalysed by dihydroorotate dehydrogenase: G5B38_05990.
Step 5: Orotate + 5-Phospho-alpha-D-ribose 1-diphosphate <=> Orotidine 5'-phosphate. Orotidine 5'-phosphate + Diphosphate <=> Orotate + 5-Phospho-alpha-D-ribose 1-diphosphate (R01870, EC 2.4.2.10). Catalysed by orotate phosphoribosyltransferase: G5B38_02785.
Step 6: Orotidine 5'-phosphate <=> UMP. Orotidine 5'-phosphate <=> UMP + CO2 (R00965, EC 4.1.1.23). Catalysed by orotidine-5'-phosphate decarboxylase: pyrF (G5B38_11045).

Reaction sequence 60 (genes listed for only part of it)
Step 1: Chorismate <=> 4-Hydroxybenzoate. Reaction R01302. No gene is listed for this step.
Step 2: 4-Hydroxybenzoate + all-trans-Polyprenyl diphosphate <=> 4-Hydroxy-3-polyprenylbenzoate. all-trans-Polyprenyl diphosphate + 4-Hydroxybenzoate <=> 4-Hydroxy-3-polyprenylbenzoate + Diphosphate (R05000, EC 2.5.1.39). Catalysed by 4-hydroxybenzoate polyprenyltransferase: G5B38_09800.
Step 3: 4-Hydroxy-3-polyprenylbenzoate <=> 2-Polyprenylphenol. 2-Polyprenylphenol + CO2 <=> 4-Hydroxy-3-polyprenylbenzoate (R04985, EC 4.1.1.98). Catalysed by flavin prenyltransferase: G5B38_19420, G5B38_20580, G5B38_21390.
Step 4: 2-Polyprenylphenol <=> 2-Polyprenyl-6-hydroxyphenol. Reaction R08768. No gene is listed for this step.
Step 5: 2-Polyprenyl-6-hydroxyphenol <=> 2-Polyprenyl-6-methoxyphenol. 2-Polyprenyl-6-hydroxyphenol + S-Adenosyl-L-methionine <=> 2-Polyprenyl-6-methoxyphenol + S-Adenosyl-L-homocysteine (R08769, EC 2.1.1.222). Catalysed by 2-polyprenyl-6-hydroxyphenyl methylase / 3-demethylubiquinone-9 3-methyltransferase: ubiG (G5B38_11635).
Step 6: 2-Polyprenyl-6-methoxyphenol <=> 2-Methoxy-6-all-trans-polyprenyl-1,4-benzoquinol. 2-Polyprenyl-6-methoxyphenol + Oxygen <=> 2-Methoxy-6-all-trans-polyprenyl-1,4-benzoquinol + H2O (R12658, EC 1.14.13.-). Catalysed by 2-octaprenyl-6-methoxyphenol hydroxylase: G5B38_08920, G5B38_09570.
Step 7: 2-Methoxy-6-all-trans-polyprenyl-1,4-benzoquinol <=> 5-Methoxy-2-methyl-3-(all-trans-polyprenyl)benzene-1,4-diol. S-Adenosyl-L-methionine + 2-Methoxy-6-all-trans-polyprenyl-1,4-benzoquinol <=> S-Adenosyl-L-homocysteine + 5-Methoxy-2-methyl-3-(all-trans-polyprenyl)benzene-1,4-diol (R09737, EC 2.1.1.201). Catalysed by demethylmenaquinone methyltransferase / 2-methoxy-6-polyprenyl-1,4-benzoquinol methylase: ubiE (G5B38_09675).
Step 8: 5-Methoxy-2-methyl-3-(all-trans-polyprenyl)benzene-1,4-diol <=> 3-Demethylubiquinol. Reaction R12067. No gene is listed for this step.
Step 9: 3-Demethylubiquinol <=> Ubiquinol. S-Adenosyl-L-methionine + 3-Demethylubiquinol <=> S-Adenosyl-L-homocysteine + Ubiquinol (R12657, EC 2.1.1.64). Catalysed by 2-polyprenyl-6-hydroxyphenyl methylase / 3-demethylubiquinone-9 3-methyltransferase: ubiG.

Reaction sequence 61
Step 1: UDP <=> dUDP. Reaction R02018 (G5B38_00850, G5B38_04795), as in step 7 of reaction sequence 56.
Step 2: dUDP <=> dUTP. Reaction R02331 (ndk), as in step 8 of reaction sequence 56.
Step 3: dUTP <=> dUMP. dUTP + H2O <=> dUMP + Diphosphate (R02100, EC 3.6.1.23). Catalysed by dUTP diphosphatase: dut (G5B38_13300).
Step 4: dUMP <=> dTMP. dUMP + 5,10-Methylenetetrahydrofolate <=> Dihydrofolate + dTMP (R02101, EC 2.1.1.45). Catalysed by thymidylate synthase: G5B38_06175.
Step 5: dTMP <=> dTDP. ATP + dTMP <=> ADP + dTDP (R02094, EC 2.7.4.9). Catalysed by dTMP kinase: G5B38_04615.
Step 6: dTDP <=> dTTP. ATP + dTDP <=> ADP + dTTP (R02093, EC 2.7.4.6). Catalysed by nucleoside-diphosphate kinase: ndk.

Reaction sequence 62 (genes listed for only part of it)
Step 1: D-Fructose 6-phosphate <=> D-Glucosamine 6-phosphate. Reaction R00768. No gene is listed for this step.
Step 2: D-Glucosamine 6-phosphate <=> alpha-D-Glucosamine 1-phosphate. alpha-D-Glucosamine 1-phosphate <=> D-Glucosamine 6-phosphate (R02060, EC 5.4.2.10). Catalysed by phosphoglucosamine mutase: G5B38_11185.
Step 3: alpha-D-Glucosamine 1-phosphate <=> N-Acetyl-alpha-D-glucosamine 1-phosphate. Acetyl-CoA + alpha-D-Glucosamine 1-phosphate <=> CoA + N-Acetyl-alpha-D-glucosamine 1-phosphate (R05332, EC 2.3.1.157). Catalysed by bifunctional UDP-N-acetylglucosamine pyrophosphorylase / glucosamine-1-phosphate N-acetyltransferase: glmU (G5B38_00365).
Step 4: N-Acetyl-alpha-D-glucosamine 1-phosphate <=> UDP-N-acetyl-alpha-D-glucosamine. UTP + N-Acetyl-alpha-D-glucosamine 1-phosphate <=> Diphosphate + UDP-N-acetyl-alpha-D-glucosamine (R00416, EC 2.7.7.23). Catalysed by bifunctional UDP-N-acetylglucosamine pyrophosphorylase / glucosamine-1-phosphate N-acetyltransferase: glmU.
Step 5: UDP-N-acetyl-alpha-D-glucosamine <=> UDP-N-acetyl-3-(1-carboxyvinyl)-D-glucosamine. Phosphoenolpyruvate + UDP-N-acetyl-alpha-D-glucosamine <=> UDP-N-acetyl-3-(1-carboxyvinyl)-D-glucosamine + Orthophosphate (R00660, EC 2.5.1.7). Catalysed by UDP-N-acetylglucosamine 1-carboxyvinyltransferase: murA (G5B38_08135).
Step 6: UDP-N-acetyl-3-(1-carboxyvinyl)-D-glucosamine <=> UDP-N-acetylmuramate. UDP-N-acetylmuramate + NAD+ <=> UDP-N-acetyl-3-(1-carboxyvinyl)-D-glucosamine + NADH + H+ (R03191, EC 1.3.1.98). Catalysed by UDP-N-acetylmuramate dehydrogenase: murB (G5B38_17825). Alternatively: UDP-N-acetylmuramate + NADP+ <=> UDP-N-acetyl-3-(1-carboxyvinyl)-D-glucosamine + NADPH + H+ (R03192, EC 1.3.1.98). Catalysed by UDP-N-acetylmuramate dehydrogenase: murB.

Reaction sequence 63 (genes listed for only part of it)
Step 1: D-Erythrose 4-phosphate <=> 4-Phospho-D-erythronate. Reaction R01825. No gene is listed for this step.
Step 2: 4-Phospho-D-erythronate <=> 2-Oxo-3-hydroxy-4-phosphobutanoate. Reaction R04210. No gene is listed for this step.
Step 3: 2-Oxo-3-hydroxy-4-phosphobutanoate <=> O-Phospho-4-hydroxy-L-threonine. O-Phospho-4-hydroxy-L-threonine + 2-Oxoglutarate <=> 2-Oxo-3-hydroxy-4-phosphobutanoate + L-Glutamate (R05085, EC 2.6.1.52). Catalysed by phosphoserine aminotransferase: G5B38_10160.
Step 4: O-Phospho-4-hydroxy-L-threonine <=> 2-Amino-3-oxo-4-phosphonooxybutyrate. O-Phospho-4-hydroxy-L-threonine + NAD+ <=> 2-Amino-3-oxo-4-phosphonooxybutyrate + NADH + H+ (R05681, EC 1.1.1.262). Catalysed by 4-hydroxythreonine-4-phosphate dehydrogenase: pdxA (G5B38_01590).
Step 5: 2-Amino-3-oxo-4-phosphonooxybutyrate <=> 3-Amino-2-oxopropyl phosphate. 2-Amino-3-oxo-4-phosphonooxybutyrate <=> 3-Amino-2-oxopropyl phosphate + CO2 (R07406, EC 1.1.1.262). Catalysed by 4-hydroxythreonine-4-phosphate dehydrogenase: pdxA.
Step 6: 3-Amino-2-oxopropyl phosphate <=> Pyridoxine phosphate. 3-Amino-2-oxopropyl phosphate + 1-Deoxy-D-xylulose 5-phosphate <=> Pyridoxine phosphate + Orthophosphate + 2 H2O (R05838, EC 2.6.99.2). Catalysed by pyridoxine 5-phosphate synthase: G5B38_16315.
Step 7: Pyridoxine phosphate <=> Pyridoxal phosphate. Pyridoxine phosphate + Oxygen <=> Hydrogen peroxide + Pyridoxal phosphate (R00278, EC 1.4.3.5). Catalysed by pyridoxamine 5'-phosphate oxidase: pdxH (G5B38_00830).

Reaction sequence 64 (genes listed for only part of it)
Step 1: Betaine <=> N,N-Dimethylglycine. Reaction R13016. No gene is listed for this step.
Step 2: N,N-Dimethylglycine <=> Sarcosine. N,N-Dimethylglycine + Tetrahydrofolate + Electron-transferring flavoprotein <=> Sarcosine + 5,10-Methylenetetrahydrofolate + Reduced electron-transferring flavoprotein (R01565, EC 1.5.8.4). Catalysed by dimethylglycine dehydrogenase: G5B38_00855, G5B38_01410, G5B38_03515, G5B38_03530, G5B38_08335, G5B38_08835, G5B38_12785.
Step 3: Sarcosine <=> Glycine. Sarcosine + H2O + Oxygen <=> Glycine + Formaldehyde + Hydrogen peroxide (R00610, EC 1.5.3.1). Catalysed by sarcosine oxidase, subunit alpha: G5B38_05155; sarcosine oxidase, subunit beta: G5B38_05170; sarcosine oxidase, subunit delta: G5B38_05160; sarcosine oxidase, subunit gamma: G5B38_05150. Alternatively: Sarcosine + Tetrahydrofolate + Oxygen <=> Glycine + 5,10-Methylenetetrahydrofolate + Hydrogen peroxide (R12967, EC 1.5.3.24). Catalysed by sarcosine oxidase, subunit alpha: G5B38_05155; sarcosine oxidase, subunit beta: G5B38_05170; sarcosine oxidase, subunit delta: G5B38_05160; sarcosine oxidase, subunit gamma: G5B38_05150.
Step 4: Glycine <=> L-Serine. Reaction R00945 (G5B38_03955, G5B38_06145), as in step 1 of reaction sequence 23.
Step 5: L-Serine <=> Pyruvate. L-Serine <=> Pyruvate + Ammonia (R00220, EC 4.3.1.17, 4.3.1.19). Catalysed by L-serine dehydratase: G5B38_03330; threonine dehydratase: G5B38_04560, G5B38_10105, ilvA (G5B38_11730), eutB (G5B38_12870).

Reaction sequence 65 (genes listed for only part of it)
Step 1: L-Glutamate <=> 4-Aminobutanoate. Reaction R00261. No gene is listed for this step.
Step 2: 4-Aminobutanoate <=> Succinate semialdehyde. 4-Aminobutanoate + 2-Oxoglutarate <=> Succinate semialdehyde + L-Glutamate (R01648, EC 2.6.1.19). Catalysed by 4-aminobutyrate aminotransferase: G5B38_17180. Alternatively: 4-Aminobutanoate + Pyruvate <=> Succinate semialdehyde + L-Alanine (R10178, EC 2.6.1.96). Catalysed by 4-aminobutyrate---pyruvate transaminase: G5B38_10845, G5B38_12415.
Step 3: Succinate semialdehyde <=> Succinate. Succinate semialdehyde + NAD+ + H2O <=> Succinate + NADH + H+ (R00713, EC 1.2.1.16). Catalysed by succinate-semialdehyde dehydrogenase / glutarate-semialdehyde dehydrogenase: G5B38_12345, G5B38_13985. Alternatively: Succinate semialdehyde + NADP+ + H2O <=> Succinate + NADPH + H+ (R00714, EC 1.2.1.16, 1.2.1.79). Catalysed by succinate-semialdehyde dehydrogenase / glutarate-semialdehyde dehydrogenase: G5B38_12345, G5B38_13985.

Reaction sequence 66 (genes listed for only part of it)
Step 1: L-Aspartate <=> 4-Phospho-L-aspartate. Reaction R00480 (G5B38_05915), as in step 1 of reaction sequence 7.
Step 2: 4-Phospho-L-aspartate <=> L-Aspartate 4-semialdehyde. Reaction R02291 (G5B38_07835), as in step 2 of reaction sequence 7.
Step 3: L-Aspartate 4-semialdehyde <=> L-2,4-Diaminobutanoate. L-Glutamate + L-Aspartate 4-semialdehyde <=> 2-Oxoglutarate + L-2,4-Diaminobutanoate (R06977, EC 2.6.1.76). Catalysed by L-2,4-diaminobutyrate transaminase: G5B38_12885.
Step 4: L-2,4-Diaminobutanoate <=> N(gamma)-Acetyldiaminobutyrate. Reaction R06978. No gene is listed for this step.
Step 5: N(gamma)-Acetyldiaminobutyrate <=> Ectoine. N(gamma)-Acetyldiaminobutyrate <=> H2O + Ectoine (R06979, EC 4.2.1.108). Catalysed by L-ectoine synthase: G5B38_16755.

Reaction sequence 67 (genes listed for only part of it)
Step 1: L-Tyrosine <=> 3-(4-Hydroxyphenyl)pyruvate. L-Tyrosine + 2-Oxoglutarate <=> 3-(4-Hydroxyphenyl)pyruvate + L-Glutamate (R00734, EC 2.6.1.1, 2.6.1.9). Catalysed by aspartate aminotransferase: G5B38_06210, G5B38_07140, G5B38_15690; aspartate aminotransferase: G5B38_14325; histidinol-phosphate aminotransferase: G5B38_07435, G5B38_08100, G5B38_15275, G5B38_20835, G5B38_21370.
Step 2: 3-(4-Hydroxyphenyl)pyruvate <=> Homogentisate. 3-(4-Hydroxyphenyl)pyruvate + Oxygen <=> Homogentisate + CO2 (R02521, EC 1.13.11.27). Catalysed by 4-hydroxyphenylpyruvate dioxygenase: hppD (G5B38_18100).
Step 3: Homogentisate <=> 4-Maleylacetoacetate. Homogentisate + Oxygen <=> 4-Maleylacetoacetate (R02519, EC 1.13.11.5). Catalysed by homogentisate 1,2-dioxygenase: G5B38_21900.
Step 4: 4-Maleylacetoacetate <=> 4-Fumarylacetoacetate. Reaction R03181. No gene is listed for this step.
Step 5: 4-Fumarylacetoacetate <=> Acetoacetate + Fumarate. Acetoacetate + Fumarate <=> 4-Fumarylacetoacetate + H2O (R01364, EC 3.7.1.2). Catalysed by fumarylacetoacetate (FAA) hydrolase: G5B38_21895.

Reaction sequence 68 (genes listed for only part of it)
Step 1: Nitrate <=> Nitrite. Nitrite + Acceptor + H2O <=> Nitrate + Reduced acceptor (R00798, EC 1.7.99.-). Catalysed by nitrate reductase / nitrite oxidoreductase, alpha subunit: G5B38_17620; nitrate reductase / nitrite oxidoreductase, beta subunit: narH (G5B38_17615); nitrate reductase gamma subunit: narI (G5B38_17605).
Step 2: Nitrite <=> Nitric oxide. Nitric oxide + H2O + Ferricytochrome c <=> Nitrite + Ferrocytochrome c + H+ (R00783, EC 1.7.2.1). Catalysed by nitrite reductase (NO-forming): nirK (G5B38_05270). Alternatively: Nitric oxide + H2O + Oxidized azurin <=> Nitrite + Reduced azurin + H+ (R00785, EC 1.7.2.1). Catalysed by nitrite reductase (NO-forming): nirK.
Step 3: Nitric oxide <=> Nitrous oxide. 2 Nitric oxide + 2 Ferrocytochrome c + 2 H+ <=> Nitrous oxide + 2 Ferricytochrome c + H2O (R00294, EC 1.7.2.5). Catalysed by nitric oxide reductase subunit C: G5B38_05225; nitric oxide reductase subunit B: G5B38_05230.
Step 4: Nitrous oxide <=> Nitrogen. Reaction R02804. No gene is listed for this step.

Reaction sequence 69 (genes listed for only part of it)
Step 1: D-Galactonate <=> 2-Dehydro-3-deoxy-D-galactonate. D-Galactonate <=> 2-Dehydro-3-deoxy-D-galactonate + H2O (R03033, EC 4.2.1.6). Catalysed by galactonate dehydratase: G5B38_04585, G5B38_12580.
Step 2: 2-Dehydro-3-deoxy-D-galactonate <=> 2-Dehydro-3-deoxy-6-phospho-D-galactonate. ATP + 2-Dehydro-3-deoxy-D-galactonate <=> ADP + 2-Dehydro-3-deoxy-6-phospho-D-galactonate (R03387, EC 2.7.1.58). Catalysed by 2-dehydro-3-deoxygalactonokinase: G5B38_11565.
Step 3: 2-Dehydro-3-deoxy-6-phospho-D-galactonate <=> D-Glyceraldehyde 3-phosphate. Reaction R01064. No gene is listed for this step.
Step 4: D-Glyceraldehyde 3-phosphate <=> 3-Phospho-D-glyceroyl phosphate. Reaction R01061 (gap, G5B38_07450), as in step 5 of reaction sequence 10.
Step 5: 3-Phospho-D-glyceroyl phosphate <=> 3-Phospho-D-glycerate. Reaction R01512 (G5B38_10570), as in step 4 of reaction sequence 10.

Reaction sequence 70
Step 1: Chorismate <=> Prephenate (R01715, EC 5.4.99.5). Catalysed by chorismate mutase: G5B38_14390.
Step 2: Prephenate <=> Phenylpyruvate. Prephenate <=> Phenylpyruvate + H2O + CO2 (R01373, EC 4.2.1.51, 4.2.1.91). Catalysed by cyclohexadienyl dehydratase: G5B38_01345; prephenate dehydratase: G5B38_15760.

Name of this pathway: Metabolic pathways - Pseudohalocynthiibacter aestuariivivens
KEGG pathway paed01100
